Glycine, serine, alanine, and threonine metabolism in Helicobacter pylori UM018
Subsystem of AGORA2 Helicobacter pylori UM018, a genome-scale metabolic model of Helicobacter pylori UM018, version 2.01. It holds 15 reactions and 16 genes.
Reactions are grouped by the subsystem they have in other AGORA2 strains.

1. O3-acetyl-L-serine:pyrazole 1-(2-amino-2-carboxyethyl)transferase
   O-Acetyl-L-serine + Pyrazole <-> Acetate + beta-Pyrazol-1-ylalanine + H+  (cytoplasm)
   Genes: WP_024113433.1

2. L-2-amino-3-oxobutanoate decarboxylation (spontaneous), EC 1.1.1.381
   L-2-amino-3-oxobutanoic acid + H+ -> ammonioacetone + CO2  (cytoplasm)
   Genes: WP_024113264.1 or H264_RS0102405
   MetaNetX MNXR68366

3. aspartate kinase, irreversible
   L-aspartate + ATP -> 4-Phospho-L-aspartate + ADP  (cytoplasm)
   Genes: 1287061.3.1046.peg

4. aspartate-semialdehyde dehydrogenase, EC 1.2.1.11
   L-Aspartate 4-semialdehyde + NADP+ + phosphate <-> 4-Phospho-L-aspartate + H+ + NADPH  (cytoplasm)
   Genes: 1287061.3.1574_2.peg
   MetaNetX MNXR832

5. choline dehydrogenase, EC 1.1.1.-, 1.1.1.1
   Choline + NAD+ -> betaine aldehyde + H+ + NADH  (cytoplasm)
   Genes: H264_RS0105780
   Rhea 33054; KEGG R08557; MetaNetX MNXR96697

6. homoserine dehydrogenase (NADH), EC 1.1.1.3
   L-homoserine + NAD+ <-> L-Aspartate 4-semialdehyde + H+ + NADH  (cytoplasm)
   Genes: 1287061.3.957.peg
   MetaNetX MNXR3044

7. homoserine dehydrogenase (NADPH), EC 1.1.1.3
   L-homoserine + NADP+ <-> L-Aspartate 4-semialdehyde + H+ + NADPH  (cytoplasm)
   Genes: 1287061.3.957.peg
   MetaNetX MNXR3045

8. homoserine kinase, EC 2.7.1.39
   ATP + L-homoserine -> ADP + H+ + O-phosphonato-L-homoserine(2-)  (cytoplasm)
   Genes: 1287061.3.400_6.peg
   Rhea 13988; KEGG R01771; MetaNetX MNXR100737

9. Threonine Synthase, EC 4.2.3.1
   H2O + O-phosphonato-L-homoserine(2-) -> phosphate + L-threonine  (cytoplasm)
   Genes: 1287061.3.924.peg
   KEGG R01466; MetaNetX MNXR104846

10. O-carbamoyl-L-serine ammonia-lyase (decarboxylating; pyruvate-forming)
   H2O + H+ + O-Carbamoyl-L-serine <-> CO2 + 2 Ammonium + Pyruvate  (cytoplasm)
   Genes: WP_024113816.1

11. 3-Phospho-D-glycerateNAD+ 2-oxidoreductase, EC 1.1.1.95
   3-Phospho-D-glycerate + NAD+ <-> 3-phosphonatooxypyruvate(3-) + H+ + NADH  (cytoplasm)
   Genes: 1287061.3.1453.peg or 1287061.3.927.peg
   MetaNetX MNXR4184

12. Phosphoserine Transaminase, EC 2.6.1.52
   3-phosphonatooxypyruvate(3-) + L-glutamate -> 2-Oxoglutarate + O-Phospho-L-serine  (cytoplasm)
   Genes: 1287061.3.755_2.peg
   Rhea 14332; KEGG R04173; MetaNetX MNXR103225

13. Phosphoserine Phosphatase (L-Serine), EC 3.1.3.3
   H2O + O-Phospho-L-serine -> phosphate + L-serine  (cytoplasm)
   Genes: 1287061.3.489_4.peg
   Rhea 21211; KEGG R00582; MetaNetX MNXR103260

14. L-Serine hydro-lyase (adding homocysteine)
   Hydrogen sulfide + L-serine -> L-cysteine + H2O  (cytoplasm)
   Genes: H264_RS0104645
   MetaNetX MNXR35532

15. Glycine Hydroxymethyltransferase, Reversible, EC 2.1.2.1
   L-serine + 5,6,7,8-Tetrahydrofolate <-> Glycine + H2O + 5,10-Methylenetetrahydrofolate  (cytoplasm)
   Genes: 1287061.3.729.peg
   Rhea 15484; KEGG R00945; MetaNetX MNXR100142